One subsystem of filtered-Reactions.tbl (DriesClose/Validation-PaRMMoSaHN), a genome-scale metabolic model of an organism or community that the file does not name: 4 reactions and 11 genes.

- NAD + Glycolate => H+ + Glyoxalate + NADH in the cytosol. Glycolate:NAD+ oxidoreductase (EC 1.1.1.29), encoded by NOEMGP_08950 or NOEMGP_09020 or NOEMGP_09040 or NOEMGP_10735 or NOEMGP_12785 or NOEMGP_14305 or NOEMGP_16930 or NOEMGP_16935.
- NAD + Glycerate <=> H+ + NADH + Hydroxypyruvate in the cytosol. D-Glycerate:NAD+ 2-oxidoreductase (EC 1.1.1.29), encoded by NOEMGP_08950 or NOEMGP_09020 or NOEMGP_09040 or NOEMGP_10735 or NOEMGP_12785 or NOEMGP_14305 or NOEMGP_16930 or NOEMGP_16935.
- ATP + Glycerate => H+ + ADP + 2-Phospho-D-glycerate in the cytosol. ATP:(R)-glycerate 2-phosphotransferase (EC 2.7.1.31), encoded by NOEMGP_14315.
- 2-Phospho-D-glycerate <=> 3-Phosphoglycerate in the cytosol. 2-Phospho-D-glycerate 2,3-phosphomutase (EC 5.4.2.12), encoded by NOEMGP_02000 or NOEMGP_21575.

Subsystem: photorespiration II